Heme synthesis in Staphylococcus aureus subsp aureus COL
Subsystem of AGORA2 Staphylococcus aureus subsp aureus COL, a genome-scale metabolic model of Staphylococcus aureus subsp aureus COL, version 2.01. It holds 10 reactions and 10 genes.

1. glutamate-1-semialdehyde aminotransferase (G1SAT), EC 5.4.3.8
   L-Glutamate 1-semialdehyde <-> 5-Amino-4-oxopentanoate  (cytosol)
   Genes: SACOL_RS08755 or SACOL_RS10045

2. Porphobilinogen Synthase (PPBNGS), EC 4.2.1.24
   2 5-Amino-4-oxopentanoate -> 2 H2O + H+ + Porphobilinogen  (cytosol)
   Genes: SACOL_RS08760

3. Hydroxymethylbilane Synthase (HMBS), EC 2.5.1.61, 4.3.1.8
   H2O + 4 Porphobilinogen -> Hydroxymethylbilane + 4 Ammonium  (cytosol)
   Genes: SACOL_RS08770

4. Uroporphyrinogen-Iii Synthase (UPP3S), EC 4.2.1.75
   Hydroxymethylbilane -> H2O + Uroporphyrinogen III  (cytosol)
   Genes: SACOL_RS08765

5. Uroporphyrinogen Decarboxylase (Uroporphyrinogen Iii) (UPPDC1), EC 4.1.1.37
   4 H+ + Uroporphyrinogen III -> 4 CO2 + Coproporphyrinogen III  (cytosol)
   Genes: SACOL_RS09730

6. Coproporphyrinogen Oxidase (O2 Required) (CPPPGO), EC 1.3.3.3
   Coproporphyrinogen III + 2 H+ + O2 -> 2 CO2 + 2 H2O + Protoporphyrinogen IX  (cytosol)
   Genes: SACOL_RS08360

7. protoporphyrin hydrolase (PPPH), EC 1.3.3.4
   3 O2 + 2 Protoporphyrinogen IX -> 6 H2O + 2 Protoporphyrin  (cytosol)
   Genes: SACOL_RS09720

8. Ferrochelatase, Cytosol (FCLTc)
   Fe2+ + Protoporphyrin -> 2 H+ + Protoheme  (cytosol)
   Genes: SACOL_RS09725

9. Heme O synthase (HEMEOS), EC 2.5.1.-
   Farnesyl diphosphate + H2O + Protoheme -> Heme O + Diphosphate  (cytosol)
   Genes: SACOL_RS05745

10. uroporphyrinogen decarboxylase (uroporphyrinogen I) (UPPDC2b), EC 4.1.1.37
   UroporphyrinogenI + 4 H+ -> 4 CO2 + Coproporphyrinogen I  (cytosol)
   Genes: SACOL_RS09730

Genes: SACOL_RS08360, SACOL_RS09725, SACOL_RS08755, SACOL_RS10045, SACOL_RS05745, SACOL_RS08770, SACOL_RS08760, SACOL_RS09720, SACOL_RS08765, SACOL_RS09730